Cardiolipin Biosynthesis CL(a-15:0/17:0/i-17:0/i-18:0) (SMP0224558)

Organism: Homo sapiens
Category: Metabolite Pathway / Metabolic

Summary
Cardiolipin (CL) is an important component of the inner mitochondrial membrane where it constitutes about 20% of the total lipid composition. It is essential for the optimal function of numerous enzymes that are involved in mitochondrial energy metabolism (Wikipedia). Cardiolipin biosynthesis occurs mainly in the mitochondria, but there also exists an alternative synthesis route for CDP-diacylglycerol that takes place in the endoplasmic reticulum. This second route may supplement this pathway. All membrane-localized enzymes are coloured dark green in the image. First, dihydroxyacetone phosphate (or glycerone phosphate) from glycolysis is used by the cytosolic enzyme glycerol-3-phosphate dehydrogenase [NAD(+)] to synthesize sn-glycerol 3-phosphate. Second, the mitochondrial outer membrane enzyme glycerol-3-phosphate acyltransferase esterifies an acyl-group to the sn-1 position of sn-glycerol 3-phosphate to form 1-acyl-sn-glycerol 3-phosphate (lysophosphatidic acid or LPA). Third, the enzyme 1-acyl-sn-glycerol-3-phosphate acyltransferase converts LPA into phosphatidic acid (PA or 1,2-diacyl-sn-glycerol 3-phosphate) by esterifying an acyl-group to the sn-2 position of the glycerol backbone. PA is then transferred to the inner mitochondrial membrane to continue cardiolipin synthesis. Fourth, magnesium-dependent phosphatidate cytidylyltransferase catalyzes the conversion of PA into CDP-diacylglycerol. Fifth, CDP-diacylglycerol--glycerol-3-phosphate 3-phosphatidyltransferase synthesizes phosphatidylglycerophosphate (PGP). Sixth, phosphatidylglycerophosphatase and protein-tyrosine phosphatase dephosphorylates PGP to form phosphatidylglycerol (PG). Last, cardiolipin synthase catalyzes the synthesis of cardiolipin by transferring a phosphatidyl group from a second CDP-diacylglycerol to PG. It requires a divalent metal cation cofactor.

Reactions among these elements
1. Dihydroxyacetone phosphate + NADH => Glycerol 3-phosphate + NAD; catalysed by Glycerol-3-phosphate dehydrogenase [NAD(+)], cytoplasmic (GPD1)

Proteins
Glycerol-3-phosphate dehydrogenase [NAD(+)], cytoplasmic (GPD1, P21695); 1-Acyl-sn-glycerol-3-phosphate acyltransferase epsilon (AGPAT5, Q9NUQ2); Phosphatidate cytidylyltransferase 2 (CDS2, O95674); CDP-diacylglycerol--glycerol-3-phosphate 3-phosphatidyltransferase, mitochondrial (PGS1, Q32NB8); Phosphatidylglycerophosphatase and protein-tyrosine phosphatase 1 (PTPMT1, Q8WUK0); Cardiolipin synthase (CRLS1, Q9UJA2); Glycerol-3-phosphate acyltransferase

Genes in the diagram
GPAM

Metabolites
Anteisopentadecanoyl-CoA; CDP-DG(i-17:0/i-18:0); Coenzyme A; Cytidine monophosphate; Cytidine triphosphate; Dihydroxyacetone phosphate; Glycerol 3-phosphate; Heptadecanoyl-CoA; Hydrogen Ion; NAD; NADH; PG(16:0/16:0); Phosphate; Pyrophosphate; Water

References
PMID 16678169, PMID 21173190, PMID 22409430, PMID 16460752, PMID 24549054, PMID 7772607, PMID 14702039, PMID 17974005